1496.5984.PATRIC.KEGGprot.bhi (csbl/cdifficile_diet_interactions): Taurine and hypotaurine metabolism
Organism: an organism or community that the file does not name
3 reactions and 5 genes.
The model file names no subsystems; reactions are grouped by the subsystem or pathway that their identifiers have in BiGG, VMH, KEGG or MetaCyc, so a group may be only a fragment of its pathway.
The model names genes by KEGG entries, such as cdf:CD630_11750. These are probably homologs, not this organism's own genes.

reaction | equation | compartment | EC | gene rule | PMID
rxn34299_c: Acetate Kinase (Ec:2.7.2.1) | ATP + Acetate ⇌ Acetylphosphate + ADP | cytosol | 2.7.2.1, 2.7.2.15 | cdf:CD630_11750 | -
rxn34298_c: Acetyl-Coa:Phosphate Acetyltransferase | Phosphate + Acetyl-CoA ⇌ CoA + Acetylphosphate | cytosol | 2.3.1.8 | cdc:CD196_2524 or rtg:NCTC13098_06494 or pdc:CDIF630_02124 | -
rxn06025_c: (5-L-Glutamyl)-Peptide:Taurine 5-Glutamyltransferase | Taurine + (5-L-Glutamyl)-peptide ⇌ 5-Glutamyl-taurine + Peptide | cytosol | 2.3.2.2 | cdf:CD630_15340 | -

Genes: cdf:CD630_11750, cdc:CD196_2524, rtg:NCTC13098_06494, pdc:CDIF630_02124, cdf:CD630_15340